# Cardiolipin Biosynthesis CL(13:0/i-13:0/i-18:0/i-18:0) (SMP0197339)

Organism: Homo sapiens
Category: Metabolic

## Summary
Cardiolipin (CL) is an important component of the inner mitochondrial membrane where it constitutes about 20% of the total lipid composition. It is essential for the optimal function of numerous enzymes that are involved in mitochondrial energy metabolism (Wikipedia). Cardiolipin biosynthesis occurs mainly in the mitochondria, but there also exists an alternative synthesis route for CDP-diacylglycerol that takes place in the endoplasmic reticulum. This second route may supplement this pathway. All membrane-localized enzymes are coloured dark green in the image. First, dihydroxyacetone phosphate (or glycerone phosphate) from glycolysis is used by the cytosolic enzyme glycerol-3-phosphate dehydrogenase [NAD(+)] to synthesize sn-glycerol 3-phosphate. Second, the mitochondrial outer membrane enzyme glycerol-3-phosphate acyltransferase esterifies an acyl-group to the sn-1 position of sn-glycerol 3-phosphate to form 1-acyl-sn-glycerol 3-phosphate (lysophosphatidic acid or LPA). Third, the enzyme 1-acyl-sn-glycerol-3-phosphate acyltransferase converts LPA into phosphatidic acid (PA or 1,2-diacyl-sn-glycerol 3-phosphate) by esterifying an acyl-group to the sn-2 position of the glycerol backbone. PA is then transferred to the inner mitochondrial membrane to continue cardiolipin synthesis. Fourth, magnesium-dependent phosphatidate cytidylyltransferase catalyzes the conversion of PA into CDP-diacylglycerol. Fifth, CDP-diacylglycerol--glycerol-3-phosphate 3-phosphatidyltransferase synthesizes phosphatidylglycerophosphate (PGP). Sixth, phosphatidylglycerophosphatase and protein-tyrosine phosphatase dephosphorylates PGP to form phosphatidylglycerol (PG). Last, cardiolipin synthase catalyzes the synthesis of cardiolipin by transferring a phosphatidyl group from a second CDP-diacylglycerol to PG. It requires a divalent metal cation cofactor.

## Reactions among these elements
1. Dihydroxyacetone phosphate + NADH => Glycerol 3-phosphate + NAD; catalysed by Glycerol-3-phosphate dehydrogenase [NAD(+)], cytoplasmic (GPD1)

## Proteins
Glycerol-3-phosphate dehydrogenase [NAD(+)], cytoplasmic (GPD1, P21695); 1-Acyl-sn-glycerol-3-phosphate acyltransferase epsilon (AGPAT5, Q9NUQ2); Phosphatidate cytidylyltransferase 2 (CDS2, O95674); CDP-diacylglycerol--glycerol-3-phosphate 3-phosphatidyltransferase, mitochondrial (PGS1, Q32NB8); Phosphatidylglycerophosphatase and protein-tyrosine phosphatase 1 (PTPMT1, Q8WUK0); Cardiolipin synthase (CRLS1, Q9UJA2); Glycerol-3-phosphate acyltransferase

## Genes in the diagram
GPAM

## Metabolites
CDP-DG(i-18:0/i-18:0); Coenzyme A; Cytidine monophosphate; Cytidine triphosphate; Dihydroxyacetone phosphate; Glycerol 3-phosphate; Hydrogen Ion; Isotridecanoyl-CoA; NAD; NADH; PG(16:0/16:0); Phosphate; Pyrophosphate; Tridecanoyl-CoA; Water

## References
PMID 16678169, PMID 21173190, PMID 22409430, PMID 16460752, PMID 24549054, PMID 7772607, PMID 14702039, PMID 17974005